Carbon metabolism - Ensifer sp. PDNC004
KEGG pathway enp01200
Organism: Ensifer sp. PDNC004 (Prokaryotes > Bacteria > Alphaproteobacteria > Ensifer)
The steps and any description are KEGG's general ones. This genome's genes are matched to them by orthology.
Class: Pathway map

Carbon metabolism is the most basic aspect of life. This map presents an overall view of central carbon metabolism, where the number of carbons is shown for each compound denoted by a circle, excluding a cofactor (CoA, CoM, THF, or THMPT) that is replaced by an asterisk. The map contains carbon utilization pathways of glycolysis (map00010), pentose phosphate pathway (map00030), and citrate cycle (map00020), and six known carbon fixation pathways (map00710 and map00720) as well as some pathways of methane metabolism (map00680). The six carbon fixation pathways are: (1) reductive pentose phosphate cycle (Calvin cycle) in plants and cyanobacteria that perform oxygenic photosynthesis, (2) reductive citrate cycle in photosynthetic green sulfur bacteria and some chemolithoautotrophs, (3) 3-hydroxypropionate bi-cycle in photosynthetic green nonsulfur bacteria, two variants of 4-hydroxybutyrate pathways in Crenarchaeota called (4) hydroxypropionate-hydroxybutyrate cycle and (5) dicarboxylate-hydroxybutyrate cycle, and (6) reductive acetyl-CoA pathway in methanogenic bacteria.

## Pentose phosphate pathway (Pentose phosphate cycle) (module M00004, complete in this genome)
1) beta-D-Glucose 6-phosphate => D-Glucono-1,5-lactone 6-phosphate. beta-D-Glucose 6-phosphate + NADP+ <=> D-Glucono-1,5-lactone 6-phosphate + NADPH + H+ (R02736, EC 1.1.1.363, 1.1.1.49). Catalysed by glucose-6-phosphate 1-dehydrogenase: zwf (JVX98_18815). Alternatively: beta-D-Glucose 6-phosphate + NAD+ <=> D-Glucono-1,5-lactone 6-phosphate + NADH + H+ (R10907, EC 1.1.1.363). Catalysed by glucose-6-phosphate 1-dehydrogenase: zwf.
2) D-Glucono-1,5-lactone 6-phosphate => 6-Phospho-D-gluconate. D-Glucono-1,5-lactone 6-phosphate + H2O <=> 6-Phospho-D-gluconate (R02035, EC 3.1.1.31). Catalysed by 6-phosphogluconolactonase: pgl (JVX98_18820).
3) 6-Phospho-D-gluconate => D-Ribulose 5-phosphate. 6-Phospho-D-gluconate + NADP+ <=> D-Ribulose 5-phosphate + CO2 + NADPH + H+ (R01528, EC 1.1.1.44). Catalysed by 6-phosphogluconate dehydrogenase: gndA (JVX98_11190). Alternatively: 6-Phospho-D-gluconate + NAD+ <=> D-Ribulose 5-phosphate + CO2 + NADH + H+ (R10221, EC 1.1.1.343). Catalysed by 6-phosphogluconate dehydrogenase: gndA.
4) D-Ribulose 5-phosphate <=> D-Xylulose 5-phosphate (R01529, EC 5.1.3.1). Catalysed by ribulose-phosphate 3-epimerase: JVX98_12185.
5) From the product of step 3: D-Ribulose 5-phosphate <=> D-Ribose 5-phosphate. D-Ribose 5-phosphate <=> D-Ribulose 5-phosphate (R01056, EC 5.3.1.6). Catalysed by ribose 5-phosphate isomerase A: rpiA (JVX98_11690).
6) D-Ribose 5-phosphate + D-Xylulose 5-phosphate <=> Sedoheptulose 7-phosphate + D-Glyceraldehyde 3-phosphate. Sedoheptulose 7-phosphate + D-Glyceraldehyde 3-phosphate <=> D-Ribose 5-phosphate + D-Xylulose 5-phosphate (R01641, EC 2.2.1.1). Catalysed by transketolase: tkt (JVX98_25385), JVX98_31545, JVX98_31550.
7) Sedoheptulose 7-phosphate + D-Glyceraldehyde 3-phosphate <=> D-Erythrose 4-phosphate + D-Fructose 6-phosphate (R08575, EC 2.2.1.2). Catalysed by transaldolase: fsa (JVX98_23835).
8) D-Erythrose 4-phosphate + D-Xylulose 5-phosphate <=> D-Fructose 6-phosphate + D-Glyceraldehyde 3-phosphate. D-Fructose 6-phosphate + D-Glyceraldehyde 3-phosphate <=> D-Erythrose 4-phosphate + D-Xylulose 5-phosphate (R01067, EC 2.2.1.1). Catalysed by transketolase: tkt, JVX98_31545, JVX98_31550.
9) D-Fructose 6-phosphate <=> alpha-D-Glucose 6-phosphate. alpha-D-Glucose 6-phosphate <=> D-Fructose 6-phosphate (R13199, EC 5.3.1.9). Catalysed by glucose-6-phosphate isomerase: pgi (JVX98_19965).
10) alpha-D-Glucose 6-phosphate <=> beta-D-Glucose 6-phosphate (R02739, EC 5.3.1.9). Catalysed by glucose-6-phosphate isomerase: pgi.

## Glycolysis (Embden-Meyerhof pathway), glucose => pyruvate (module M00001, complete in this genome)
1) alpha-D-Glucose => alpha-D-Glucose 6-phosphate. ATP + alpha-D-Glucose <=> ADP + alpha-D-Glucose 6-phosphate (R01786, EC 2.7.1.2). Catalysed by glucokinase: JVX98_21960, JVX98_31130; glucokinase: JVX98_05325.
2) alpha-D-Glucose 6-phosphate <=> D-Fructose 6-phosphate. Reaction R13199 (pgi), as in step 9 of module M00004.
3) D-Fructose 6-phosphate => D-Fructose 1,6-bisphosphate. ATP + D-Fructose 6-phosphate <=> ADP + D-Fructose 1,6-bisphosphate (R00756, EC 2.7.1.11). Catalysed by 6-phosphofructokinase 2: JVX98_31070.
4) D-Fructose 1,6-bisphosphate <=> Glycerone phosphate + D-Glyceraldehyde 3-phosphate (R01068, EC 4.1.2.13). Catalysed by fructose-bisphosphate aldolase, class I: JVX98_25365; fructose-bisphosphate aldolase, class II: JVX98_01390.
5) Glycerone phosphate <=> D-Glyceraldehyde 3-phosphate. D-Glyceraldehyde 3-phosphate <=> Glycerone phosphate (R01015, EC 5.3.1.1). Catalysed by triosephosphate isomerase (TIM): JVX98_14630.
6) D-Glyceraldehyde 3-phosphate <=> 3-Phospho-D-glyceroyl phosphate. D-Glyceraldehyde 3-phosphate + Orthophosphate + NAD+ <=> 3-Phospho-D-glyceroyl phosphate + NADH + H+ (R01061, EC 1.2.1.12). Catalysed by glyceraldehyde 3-phosphate dehydrogenase (phosphorylating): gap (JVX98_25380).
7) 3-Phospho-D-glyceroyl phosphate <=> 3-Phospho-D-glycerate. ATP + 3-Phospho-D-glycerate <=> ADP + 3-Phospho-D-glyceroyl phosphate (R01512, EC 2.7.2.3). Catalysed by phosphoglycerate kinase: JVX98_25370.
8) 3-Phospho-D-glycerate <=> 2-Phospho-D-glycerate. 2-Phospho-D-glycerate <=> 3-Phospho-D-glycerate (R01518, EC 5.4.2.11). Catalysed by 2,3-bisphosphoglycerate-dependent phosphoglycerate mutase: JVX98_21945.
9) 2-Phospho-D-glycerate <=> Phosphoenolpyruvate. 2-Phospho-D-glycerate <=> Phosphoenolpyruvate + H2O (R00658, EC 4.2.1.11). Catalysed by enolase 1/2/3: eno (JVX98_14570).
10) Phosphoenolpyruvate => Pyruvate. ATP + Pyruvate <=> ADP + Phosphoenolpyruvate (R00200, EC 2.7.1.40). Catalysed by pyruvate kinase: pyk (JVX98_25205).

## Citrate cycle (TCA cycle, Krebs cycle) (module M00009, complete in this genome)
1) Acetyl-CoA + Oxaloacetate <=> Citrate. Citrate + CoA <=> Acetyl-CoA + H2O + Oxaloacetate (R00351, EC 2.3.3.1). Catalysed by citrate synthase: JVX98_05295, JVX98_05300, gltA (JVX98_14215).
2) Citrate => Isocitrate. Citrate <=> cis-Aconitate + H2O (R01325, EC 4.2.1.3). Catalysed by aconitate hydratase A / 2-methylisocitrate dehydratase: acnA (JVX98_23115). Then: Isocitrate <=> cis-Aconitate + H2O (R01900, EC 4.2.1.3). Catalysed by aconitate hydratase A / 2-methylisocitrate dehydratase: acnA. Alternatively: Citrate <=> Isocitrate (R01324, EC 4.2.1.3). Catalysed by aconitate hydratase A / 2-methylisocitrate dehydratase: acnA.
3) Isocitrate => 2-Oxoglutarate. Isocitrate + NADP+ <=> Oxalosuccinate + NADPH + H+ (R01899, EC 1.1.1.42). Catalysed by isocitrate dehydrogenase: JVX98_12025. Then: Oxalosuccinate <=> 2-Oxoglutarate + CO2 (R00268, EC 1.1.1.42). Catalysed by isocitrate dehydrogenase: JVX98_12025. Alternatively: Isocitrate + NADP+ <=> 2-Oxoglutarate + CO2 + NADPH + H+ (R00267, EC 1.1.1.42). Catalysed by isocitrate dehydrogenase: JVX98_12025.
4) 2-Oxoglutarate + Enzyme N6-(lipoyl)lysine => [Dihydrolipoyllysine-residue succinyltransferase] S-succinyldihydrolipoyllysine. 2-Oxoglutarate + Thiamin diphosphate <=> 3-Carboxy-1-hydroxypropyl-ThPP + CO2 (R00621, EC 1.2.4.2). Catalysed by 2-oxoglutarate dehydrogenase E1 component: JVX98_23755. Then: 3-Carboxy-1-hydroxypropyl-ThPP + Enzyme N6-(lipoyl)lysine <=> [Dihydrolipoyllysine-residue succinyltransferase] S-succinyldihydrolipoyllysine + Thiamin diphosphate (R03316, EC 1.2.4.2). Catalysed by 2-oxoglutarate dehydrogenase E1 component: JVX98_23755. Alternatively: 2-Oxoglutarate + Enzyme N6-(lipoyl)lysine <=> [Dihydrolipoyllysine-residue succinyltransferase] S-succinyldihydrolipoyllysine + CO2 (R01700, EC 1.2.4.2). Catalysed by 2-oxoglutarate dehydrogenase E1 component: JVX98_23755.
5) [Dihydrolipoyllysine-residue succinyltransferase] S-succinyldihydrolipoyllysine => Succinyl-CoA + Enzyme N6-(dihydrolipoyl)lysine. Succinyl-CoA + Enzyme N6-(dihydrolipoyl)lysine <=> CoA + [Dihydrolipoyllysine-residue succinyltransferase] S-succinyldihydrolipoyllysine (R02570, EC 2.3.1.61). Catalysed by 2-oxoglutarate dehydrogenase E2 component (dihydrolipoamide succinyltransferase): odhB (JVX98_23760).
6) Enzyme N6-(dihydrolipoyl)lysine => Enzyme N6-(lipoyl)lysine. Enzyme N6-(dihydrolipoyl)lysine + NAD+ <=> Enzyme N6-(lipoyl)lysine + NADH + H+ (R07618, EC 1.8.1.4). Catalysed by dihydrolipoyl dehydrogenase: lpdA (JVX98_14535), JVX98_23790, lpdA (JVX98_24415).
7) Succinyl-CoA <=> Succinate. ATP + Succinate + CoA <=> ADP + Orthophosphate + Succinyl-CoA (R00405, EC 6.2.1.5). Catalysed by succinyl-CoA synthetase alpha subunit: sucD (JVX98_23750); succinyl-CoA synthetase beta subunit: sucC (JVX98_23745). Alternatively: Succinyl-CoA + Acetate <=> Acetyl-CoA + Succinate (R10343, EC 2.8.3.18). Catalysed by succinyl-CoA:acetate CoA-transferase: JVX98_14420.
8) Succinate <=> Fumarate. Quinone + Succinate <=> Hydroquinone + Fumarate (R02164, EC 1.3.5.1). Catalysed by succinate dehydrogenase flavoprotein subunit: JVX98_23720; succinate dehydrogenase iron-sulfur subunit: JVX98_23725; succinate dehydrogenase cytochrome b subunit: sdhC (JVX98_23710); succinate dehydrogenase membrane anchor subunit: sdhD (JVX98_23715).
9) Fumarate <=> (S)-Malate. (S)-Malate <=> Fumarate + H2O (R01082, EC 4.2.1.2). Catalysed by fumarate hydratase, class II: fumC (JVX98_11675).
10) (S)-Malate <=> Oxaloacetate. (S)-Malate + NAD+ <=> Oxaloacetate + NADH + H+ (R00342, EC 1.1.1.37). Catalysed by malate dehydrogenase: mdh (JVX98_23740).

## Glyoxylate cycle (module M00012, complete in this genome)
1) Acetyl-CoA + Oxaloacetate <=> Citrate. Reaction R00351 (JVX98_05295, JVX98_05300, gltA), as in step 1 of module M00009.
2) Citrate => cis-Aconitate. Reaction R01325 (acnA), as in step 2 of module M00009.
3) cis-Aconitate => Isocitrate. Reaction R01900 (acnA), as in step 2 of module M00009.
4) Isocitrate => Glyoxylate. Isocitrate <=> Succinate + Glyoxylate (R00479, EC 4.1.3.1). Catalysed by isocitrate/methylisocitrate lyase: aceA (JVX98_18765).
5) Acetyl-CoA + Glyoxylate <=> (S)-Malate. (S)-Malate + CoA <=> Acetyl-CoA + H2O + Glyoxylate (R00472, EC 2.3.3.9). Catalysed by malate synthase: JVX98_22210.
6) (S)-Malate <=> Oxaloacetate. Reaction R00342 (mdh), as in step 10 of module M00009.

## Entner-Doudoroff pathway, glucose-6P => glyceraldehyde-3P + pyruvate (module M00008, complete in this genome)
1) beta-D-Glucose 6-phosphate => D-Glucono-1,5-lactone 6-phosphate. Reaction R02736 (zwf), as in step 1 of module M00004.
2) D-Glucono-1,5-lactone 6-phosphate => 6-Phospho-D-gluconate. Reaction R02035 (pgl), as in step 2 of module M00004.
3) 6-Phospho-D-gluconate => 2-Dehydro-3-deoxy-6-phospho-D-gluconate. 6-Phospho-D-gluconate <=> 2-Dehydro-3-deoxy-6-phospho-D-gluconate + H2O (R02036, EC 4.2.1.12). Catalysed by phosphogluconate dehydratase: edd (JVX98_18825).
4) 2-Dehydro-3-deoxy-6-phospho-D-gluconate <=> D-Glyceraldehyde 3-phosphate + Pyruvate (R05605, EC 4.1.2.14). Catalysed by 2-dehydro-3-deoxyphosphogluconate aldolase / (4S)-4-hydroxy-2-oxoglutarate aldolase: JVX98_24695.

## Glycine cleavage system (module M00621, complete in this genome)
1) Glycine + Lipoylprotein <=> [Protein]-S8-aminomethyldihydrolipoyllysine + CO2 (R03425, EC 1.4.4.2). Catalysed by glycine cleavage system P protein (glycine dehydrogenase): gcvP (JVX98_12340).
2) [Protein]-S8-aminomethyldihydrolipoyllysine + Tetrahydrofolate <=> Dihydrolipoylprotein + 5,10-Methylenetetrahydrofolate + Ammonia (R04125, EC 2.1.2.10). Catalysed by glycine cleavage system T protein (aminomethyltransferase): gcvT (JVX98_12350).
3) Dihydrolipoylprotein => Lipoylprotein. Dihydrolipoylprotein + NAD+ <=> Lipoylprotein + NADH + H+ (R03815, EC 1.8.1.4). Catalysed by dihydrolipoyl dehydrogenase: lpdA, JVX98_23790.
4) From the substrate of step 2: Glycine + Tetrahydrofolate => Ammonia + 5,10-Methylenetetrahydrofolate. Glycine + Tetrahydrofolate + NAD+ <=> 5,10-Methylenetetrahydrofolate + Ammonia + CO2 + NADH + H+ (R01221, EC 1.4.1.27). Catalysed by glycine cleavage system P protein (glycine dehydrogenase): gcvP; dihydrolipoyl dehydrogenase: lpdA, JVX98_23790; glycine cleavage system T protein (aminomethyltransferase): gcvT; glycine cleavage system H protein: gcvH (JVX98_12345).

## Serine biosynthesis, glycerate-3P => serine (module M00020, complete in this genome)
1) 3-Phospho-D-glycerate => 3-Phosphonooxypyruvate. 3-Phospho-D-glycerate + NAD+ <=> 3-Phosphonooxypyruvate + NADH + H+ (R01513, EC 1.1.1.95). Catalysed by D-3-phosphoglycerate dehydrogenase / 2-oxoglutarate reductase: JVX98_06775, JVX98_08430, JVX98_25575, serA (JVX98_31615).
2) 3-Phosphonooxypyruvate => O-Phospho-L-serine. O-Phospho-L-serine + 2-Oxoglutarate <=> 3-Phosphonooxypyruvate + L-Glutamate (R04173, EC 2.6.1.52). Catalysed by phosphoserine aminotransferase: JVX98_25570.
3) O-Phospho-L-serine => L-Serine. O-Phospho-L-serine + H2O <=> L-Serine + Orthophosphate (R00582, EC 3.1.3.3). Catalysed by phosphoserine phosphatase: serB (JVX98_09070).

## Propanoyl-CoA metabolism, propanoyl-CoA => succinyl-CoA (module M00741, complete in this genome)
1) Propanoyl-CoA => (S)-Methylmalonyl-CoA. ATP + Propanoyl-CoA + HCO3- <=> ADP + Orthophosphate + (S)-Methylmalonyl-CoA (R01859, EC 6.4.1.3). Catalysed by propionyl-CoA carboxylase alpha subunit: JVX98_07125; propionyl-CoA carboxylase beta subunit: JVX98_07135.
2) (S)-Methylmalonyl-CoA => (R)-Methylmalonyl-CoA. (R)-Methylmalonyl-CoA <=> (S)-Methylmalonyl-CoA (R02765, EC 5.1.99.1). Catalysed by methylmalonyl-CoA/ethylmalonyl-CoA epimerase: mce (JVX98_15485).
3) (R)-Methylmalonyl-CoA <=> Succinyl-CoA (R00833, EC 5.4.99.2). Catalysed by methylmalonyl-CoA mutase: scpA (JVX98_07120).

## Phosphate acetyltransferase-acetate kinase pathway, acetyl-CoA => acetate (module M00579, complete in this genome)
1) Acetyl-CoA <=> Acetyl phosphate. Acetyl-CoA + Orthophosphate <=> CoA + Acetyl phosphate (R00230, EC 2.3.1.8). Catalysed by phosphate acetyltransferase: pta (JVX98_00700), JVX98_01435.
2) Acetyl phosphate <=> Acetate. ATP + Acetate <=> ADP + Acetyl phosphate (R00315, EC 2.7.2.1). Catalysed by acetate kinase: JVX98_01430.

## CAM (Crassulacean acid metabolism), light (module M00169, complete in this genome)
1) (S)-Malate <=> Pyruvate + CO2. (S)-Malate + NADP+ <=> Pyruvate + CO2 + NADPH + H+ (R00216, EC 1.1.1.40). Catalysed by malate dehydrogenase (oxaloacetate-decarboxylating)(NADP+): JVX98_11810, JVX98_20390.
2) Pyruvate => Phosphoenolpyruvate. ATP + Pyruvate + Orthophosphate <=> AMP + Phosphoenolpyruvate + Diphosphate (R00206, EC 2.7.9.1). Catalysed by pyruvate, orthophosphate dikinase: JVX98_17580.

## Reductive citrate cycle (Arnon-Buchanan cycle) (module M00173, partly present)
1) Acetyl-CoA <=> Pyruvate. Reaction R01196 or R10866. No gene is listed for this step.
2) Pyruvate => Phosphoenolpyruvate. ATP + Pyruvate + H2O <=> AMP + Phosphoenolpyruvate + Orthophosphate (R00199, EC 2.7.9.2). Catalysed by pyruvate, water dikinase: ppsA (JVX98_31125). Alternatively: Reaction R00206 (JVX98_17580), as in step 2 of module M00169.
3) Phosphoenolpyruvate => Oxaloacetate. Reaction R00345. No gene is listed for this step.
Alternative to steps 2-3: Pyruvate => Oxaloacetate. ATP + Pyruvate + HCO3- <=> ADP + Orthophosphate + Oxaloacetate (R00344, EC 6.4.1.1). Catalysed by pyruvate carboxylase: pyc (JVX98_22850).
4) Oxaloacetate <=> (S)-Malate. Reaction R00342 (mdh), as in step 10 of module M00009.
5) (S)-Malate <=> Fumarate. Reaction R01082 (fumC), as in step 9 of module M00009.
6) Fumarate <=> Succinate. Reaction R02164 (JVX98_23720, JVX98_23725, sdhC, sdhD), as in step 8 of module M00009.
7) Succinate <=> Succinyl-CoA. Reaction R00405 (sucD, sucC), as in step 7 of module M00009.
8) Succinyl-CoA <=> 2-Oxoglutarate. Reaction R01197. No gene is listed for this step.
9) 2-Oxoglutarate <=> Isocitrate. Reaction R00267 (JVX98_12025), as in step 3 of module M00009.
10) Isocitrate => cis-Aconitate. Reaction R01900 (acnA), as in step 2 of module M00009.
11) cis-Aconitate => Citrate. Reaction R01325 (acnA), as in step 2 of module M00009.
12) Citrate => (3S)-Citryl-CoA. Reaction R01322. No gene is listed for this step.
13) (3S)-Citryl-CoA => Oxaloacetate + Acetyl-CoA. Reaction R00354. No gene is listed for this step.

## Further reactions
Acetyl-CoA => Malonyl-CoA. ATP + Acetyl-CoA + HCO3- <=> ADP + Orthophosphate + Malonyl-CoA (R00742, EC 6.4.1.2). Catalysed by acetyl-CoA carboxylase, biotin carboxylase subunit: accC (JVX98_15270), JVX98_28960; acetyl-CoA carboxylase carboxyl transferase subunit alpha: JVX98_25810; acetyl-CoA carboxylase carboxyl transferase subunit beta: JVX98_22375; acetyl-CoA carboxylase biotin carboxyl carrier protein: JVX98_15265, JVX98_28955.
3-Hydroxypropionyl-CoA => Propenoyl-CoA. 3-Hydroxypropionyl-CoA <=> Propenoyl-CoA + H2O (R03045, EC 4.2.1.17). Catalysed by 3-hydroxyacyl-CoA dehydrogenase / enoyl-CoA hydratase / 3-hydroxybutyryl-CoA epimerase: JVX98_19725.
Crotonoyl-CoA <=> (S)-3-Hydroxybutanoyl-CoA. (S)-3-Hydroxybutanoyl-CoA <=> Crotonoyl-CoA + H2O (R03026, EC 4.2.1.150, 4.2.1.17). Catalysed by short-chain-enoyl-CoA hydratase: JVX98_08055, JVX98_22730; 3-hydroxyacyl-CoA dehydrogenase / enoyl-CoA hydratase / 3-hydroxybutyryl-CoA epimerase: JVX98_19725.
(S)-3-Hydroxybutanoyl-CoA <=> Acetoacetyl-CoA. (S)-3-Hydroxybutanoyl-CoA + NAD+ <=> Acetoacetyl-CoA + NADH + H+ (R01975, EC 1.1.1.35). Catalysed by 3-hydroxyacyl-CoA dehydrogenase / enoyl-CoA hydratase / 3-hydroxybutyryl-CoA epimerase: JVX98_19725; 3-hydroxyacyl-CoA dehydrogenase: JVX98_29775.
Acetoacetyl-CoA <=> Acetyl-CoA. 2 Acetyl-CoA <=> CoA + Acetoacetyl-CoA (R00238, EC 2.3.1.9). Catalysed by acetyl-CoA C-acetyltransferase: JVX98_17870, JVX98_19715, JVX98_22940, JVX98_24410.
Acetoacetyl-CoA <=> (R)-3-Hydroxybutanoyl-CoA. (R)-3-Hydroxybutanoyl-CoA + NADP+ <=> Acetoacetyl-CoA + NADPH + H+ (R01977, EC 1.1.1.36). Catalysed by acetoacetyl-CoA reductase: JVX98_22950.
(2S)-Ethylmalonyl-CoA <=> (2R)-Ethylmalonyl-CoA (R09979, EC 5.1.99.1). Catalysed by methylmalonyl-CoA/ethylmalonyl-CoA epimerase: mce.
D-Erythrose 4-phosphate + Glycerone phosphate => Sedoheptulose 1,7-bisphosphate. Sedoheptulose 1,7-bisphosphate <=> Glycerone phosphate + D-Erythrose 4-phosphate (R01829, EC 4.1.2.13). Catalysed by fructose-bisphosphate aldolase, class I: JVX98_25365; fructose-bisphosphate aldolase, class II: JVX98_01390.
Hydrogen peroxide => Oxygen. 2 Hydrogen peroxide <=> Oxygen + 2 H2O (R00009, EC 1.11.1.6). Catalysed by catalase: JVX98_18485.
Glycine => L-Serine. 5,10-Methylenetetrahydrofolate + Glycine + H2O <=> Tetrahydrofolate + L-Serine (R00945, EC 2.1.2.1). Catalysed by glycine hydroxymethyltransferase: JVX98_15890.
D-Glycerate => 2-Phospho-D-glycerate. D-Glycerate + ATP <=> 2-Phospho-D-glycerate + ADP (R08572, EC 2.7.1.165). Catalysed by glycerate 2-kinase: JVX98_01905, JVX98_22785.
Acetate => Acetyl-CoA. ATP + Acetate + CoA <=> AMP + Diphosphate + Acetyl-CoA (R00235, EC 6.2.1.1). Catalysed by acetyl-CoA synthetase: acs (JVX98_22610), JVX98_26050.
Formate + Tetrahydrofolate => 10-Formyltetrahydrofolate. Tetrahydrofolate + Formate + ATP <=> ADP + Orthophosphate + 10-Formyltetrahydrofolate (R00943, EC 6.3.4.3). Catalysed by formate--tetrahydrofolate ligase: JVX98_27595.
10-Formyltetrahydrofolate => 5,10-Methenyltetrahydrofolate. 5,10-Methenyltetrahydrofolate + H2O <=> 10-Formyltetrahydrofolate + H+ (R01655, EC 3.5.4.9). Catalysed by methylenetetrahydrofolate dehydrogenase (NADP+) / methenyltetrahydrofolate cyclohydrolase: folD (JVX98_18870).
5,10-Methenyltetrahydrofolate => 5,10-Methylenetetrahydrofolate. 5,10-Methylenetetrahydrofolate + NADP+ <=> 5,10-Methenyltetrahydrofolate + NADPH (R01220, EC 1.5.1.5). Catalysed by methylenetetrahydrofolate dehydrogenase (NADP+) / methenyltetrahydrofolate cyclohydrolase: folD.
5,10-Methylenetetrahydrofolate => 5-Methyltetrahydrofolate. 5-Methyltetrahydrofolate + NAD+ <=> 5,10-Methylenetetrahydrofolate + NADH + H+ (R07168, EC 1.5.1.54). Catalysed by methylenetetrahydrofolate reductase (NADH): metF (JVX98_08625), JVX98_10780.
3-Oxopropanoate => Acetyl-CoA. 3-Oxopropanoate + CoA + NAD+ <=> Acetyl-CoA + CO2 + NADH + H+ (R00705, EC 1.2.1.18, 1.2.1.27). Catalysed by malonate-semialdehyde dehydrogenase (acetylating) / methylmalonate-semialdehyde dehydrogenase: JVX98_18685.
3-Oxopropanoate => Acetyl-CoA. 3-Oxopropanoate + CoA + NADP+ <=> Acetyl-CoA + CO2 + NADPH + H+ (R00706, EC 1.2.1.18). Catalysed by malonate-semialdehyde dehydrogenase (acetylating) / methylmalonate-semialdehyde dehydrogenase: JVX98_18685.
Trimethylamine => 2-(Methylthio)ethanesulfonate. Trimethylamine + Coenzyme M <=> 2-(Methylthio)ethanesulfonate + Dimethylamine (R09124, EC 2.1.1.250). Catalysed by trimethylamine---corrinoid protein Co-methyltransferase: JVX98_10870, JVX98_18235, JVX98_27345.
2-Dehydro-3-deoxy-D-gluconate => 2-Dehydro-3-deoxy-6-phospho-D-gluconate. ATP + 2-Dehydro-3-deoxy-D-gluconate <=> ADP + 2-Dehydro-3-deoxy-6-phospho-D-gluconate (R01541, EC 2.7.1.45). Catalysed by 2-dehydro-3-deoxygluconokinase: JVX98_27495.
Oxaloacetate => Phosphoenolpyruvate. ATP + Oxaloacetate <=> ADP + Phosphoenolpyruvate + CO2 (R00341, EC 4.1.1.49). Catalysed by phosphoenolpyruvate carboxykinase (ATP): JVX98_22305.
L-Serine => O-Acetyl-L-serine. L-Serine + Acetyl-CoA <=> O-Acetyl-L-serine + CoA (R00586, EC 2.3.1.30). Catalysed by serine O-acetyltransferase: cysE (JVX98_14345), cysE (JVX98_24775).
D-Ribose 5-phosphate <=> 5-Phospho-alpha-D-ribose 1-diphosphate. ATP + D-Ribose 5-phosphate <=> AMP + 5-Phospho-alpha-D-ribose 1-diphosphate (R01049, EC 2.7.6.1). Catalysed by ribose-phosphate pyrophosphokinase: JVX98_17505, JVX98_27870.
(Z)-But-2-ene-1,2,3-tricarboxylate <=> (2S,3R)-3-Hydroxybutane-1,2,3-tricarboxylate. (2S,3R)-3-Hydroxybutane-1,2,3-tricarboxylate <=> (Z)-But-2-ene-1,2,3-tricarboxylate + H2O (R04425, EC 4.2.1.99). Catalysed by aconitate hydratase A / 2-methylisocitrate dehydratase: acnA.
Pyruvate => Acetyl-CoA. Pyruvate + CoA + NAD+ <=> Acetyl-CoA + CO2 + NADH + H+ (R00209, EC 1.2.1.104). Catalysed by pyruvate dehydrogenase E1 component subunit alpha: pdhA (JVX98_14560); pyruvate dehydrogenase E1 component subunit beta: JVX98_14555; dihydrolipoyl dehydrogenase: lpdA, JVX98_23790; pyruvate dehydrogenase E2 component (dihydrolipoyllysine-residue acetyltransferase): JVX98_14550.
(S)-3-Hydroxybutanoyl-CoA <=> Acetoacetyl-CoA. (S)-3-Hydroxybutanoyl-CoA + NADP+ <=> Acetoacetyl-CoA + NADPH + H+ (R01976, EC 1.1.1.157). Catalysed by 3-hydroxybutyryl-CoA dehydrogenase: JVX98_25985.
2-Oxoglutarate => Succinyl-CoA. 2-Oxoglutarate + CoA + NAD+ <=> Succinyl-CoA + CO2 + NADH + H+ (R08549, EC 1.2.1.105). Catalysed by 2-oxoglutarate dehydrogenase E1 component: JVX98_23755; dihydrolipoyl dehydrogenase: lpdA, JVX98_23790; 2-oxoglutarate dehydrogenase E2 component (dihydrolipoamide succinyltransferase): odhB.
alpha-D-Glucose 6-phosphate <=> beta-D-Fructose 6-phosphate (R02740, EC 5.3.1.9). Catalysed by glucose-6-phosphate isomerase: pgi.
L-Serine => Ammonia + Pyruvate. L-Serine <=> Pyruvate + Ammonia (R00220, EC 4.3.1.17, 4.3.1.19). Catalysed by L-serine dehydratase: JVX98_14825; threonine dehydratase: JVX98_03135, ilvA (JVX98_13560), JVX98_29845, eutB (JVX98_30200); L-serine/L-threonine ammonia-lyase: JVX98_09460.
Formate => CO2. Formate + NAD+ <=> H+ + CO2 + NADH (R00519, EC 1.17.1.9). Catalysed by formate dehydrogenase major subunit: fdnG (JVX98_03825), fdhF (JVX98_24005); formate dehydrogenase iron-sulfur subunit: fdxH (JVX98_03830), JVX98_24000; formate dehydrogenase subunit delta: JVX98_24015; formate dehydrogenase subunit gamma: JVX98_03835, JVX98_23995.
D-Gluconic acid => 6-Phospho-D-gluconate. ATP + D-Gluconic acid <=> ADP + 6-Phospho-D-gluconate (R01737, EC 2.7.1.12). Catalysed by gluconokinase: JVX98_04270.
Formaldehyde => Formate. S-Formylglutathione + H2O <=> Formate + Glutathione (R00527, EC 3.1.2.12). Catalysed by S-formylglutathione hydrolase: fghA (JVX98_14910).
Formaldehyde => Formate. S-(Hydroxymethyl)glutathione + NAD+ <=> S-Formylglutathione + NADH + H+ (R06983, EC 1.1.1.284). Catalysed by S-(hydroxymethyl)glutathione dehydrogenase / alcohol dehydrogenase: JVX98_14895.

## Modules complete in this genome
Serine biosynthesis, glycerate-3P => serine (M00020)
Cysteine biosynthesis, serine => cysteine (M00021)
Citrate cycle, first carbon oxidation, oxaloacetate => 2-oxoglutarate (M00010)
Citrate cycle, second carbon oxidation, 2-oxoglutarate => oxaloacetate (M00011)
Glyoxylate cycle (M00012)
Glycolysis, core module involving three-carbon compounds (M00002)
Pentose phosphate pathway (Pentose phosphate cycle) (M00004)
PRPP biosynthesis, ribose-5P => PRPP (M00005)
Pentose phosphate pathway, oxidative phase, glucose-6P => ribulose-5P (M00006)
Glycolysis (Embden-Meyerhof pathway), glucose => pyruvate (M00001)
Pentose phosphate pathway, non-oxidative phase, fructose-6P => ribose-5P (M00007)
Entner-Doudoroff pathway, glucose-6P => glyceraldehyde-3P + pyruvate (M00008)
Citrate cycle (TCA cycle, Krebs cycle) (M00009)
Propanoyl-CoA metabolism, propanoyl-CoA => succinyl-CoA (M00741)
Glycine cleavage system (M00621)
Phosphate acetyltransferase-acetate kinase pathway, acetyl-CoA => acetate (M00579)
Pyruvate oxidation, pyruvate => acetyl-CoA (M00307)
CAM (Crassulacean acid metabolism), light (M00169)
